HepG2_ecModel (SysBioChalmers/EnzymeConstrained_humanModels): Transport (part 61 of 67)
Organism: an organism or community that the file does not name
14305 reactions and 619 genes.
The model file names no subsystems; reactions are grouped by the subsystem or pathway that their identifiers have in BiGG, VMH, KEGG or MetaCyc, so a group may be only a fragment of its pathway.

13055. (reversible) (No4) (HMR_1159_REVNo4)
   0.00957854 prot_P33121 [extracellular] + pmet_HMR_1159_REV [endoplasmic reticulum] → 5-oxo-12(R)-hydroxy-eicosa-(8E,10E,14Z)-trienoyl-CoA [endoplasmic reticulum] + AMP [endoplasmic reticulum] + PPi [endoplasmic reticulum]

13056. (reversible) (No5) (HMR_1159_REVNo5)
   0.00957854 prot_Q9UKU0 [extracellular] + pmet_HMR_1159_REV [endoplasmic reticulum] → 5-oxo-12(R)-hydroxy-eicosa-(8E,10E,14Z)-trienoyl-CoA [endoplasmic reticulum] + AMP [endoplasmic reticulum] + PPi [endoplasmic reticulum]

13057. (reversible) (No6) (HMR_1159_REVNo6)
   0.00957854 prot_Q9ULC5 [extracellular] + pmet_HMR_1159_REV [endoplasmic reticulum] → 5-oxo-12(R)-hydroxy-eicosa-(8E,10E,14Z)-trienoyl-CoA [endoplasmic reticulum] + AMP [endoplasmic reticulum] + PPi [endoplasmic reticulum]

13058. (reversible) (No1) (HMR_1160_REVNo1)
   0.00957854 prot_O60488 [extracellular] + pmet_HMR_1160_REV [peroxisome] → 5-oxo-12(R)-hydroxy-eicosa-(8E,10E,14Z)-trienoyl-CoA [peroxisome] + AMP [peroxisome] + PPi [peroxisome]

13059. (reversible) (No2) (HMR_1160_REVNo2)
   0.00957854 prot_O95573 [extracellular] + pmet_HMR_1160_REV [peroxisome] → 5-oxo-12(R)-hydroxy-eicosa-(8E,10E,14Z)-trienoyl-CoA [peroxisome] + AMP [peroxisome] + PPi [peroxisome]

13060. (reversible) (No3) (HMR_1160_REVNo3)
   0.00957854 prot_O14975 [extracellular] + pmet_HMR_1160_REV [peroxisome] → 5-oxo-12(R)-hydroxy-eicosa-(8E,10E,14Z)-trienoyl-CoA [peroxisome] + AMP [peroxisome] + PPi [peroxisome]

13061. (reversible) (No4) (HMR_1160_REVNo4)
   0.00957854 prot_P33121 [extracellular] + pmet_HMR_1160_REV [peroxisome] → 5-oxo-12(R)-hydroxy-eicosa-(8E,10E,14Z)-trienoyl-CoA [peroxisome] + AMP [peroxisome] + PPi [peroxisome]

13062. (reversible) (No5) (HMR_1160_REVNo5)
   0.00957854 prot_Q9UKU0 [extracellular] + pmet_HMR_1160_REV [peroxisome] → 5-oxo-12(R)-hydroxy-eicosa-(8E,10E,14Z)-trienoyl-CoA [peroxisome] + AMP [peroxisome] + PPi [peroxisome]

13063. (reversible) (No6) (HMR_1160_REVNo6)
   0.00957854 prot_Q9ULC5 [extracellular] + pmet_HMR_1160_REV [peroxisome] → 5-oxo-12(R)-hydroxy-eicosa-(8E,10E,14Z)-trienoyl-CoA [peroxisome] + AMP [peroxisome] + PPi [peroxisome]

13064. (reversible) (No1) (HMR_1190_REVNo1)
   1.14312e-06 prot_Q9BTZ2 [extracellular] + pmet_HMR_1190_REV [cytosol] → 5-oxo-(6E)-12-epi-LTB4 [cytosol] + H+ [cytosol] + NADPH [cytosol]

13065. (reversible) (No2) (HMR_1190_REVNo2)
   1.14312e-06 prot_P16152 [extracellular] + pmet_HMR_1190_REV [cytosol] → 5-oxo-(6E)-12-epi-LTB4 [cytosol] + H+ [cytosol] + NADPH [cytosol]

13066. (reversible) (No1) (HMR_1191_REVNo1)
   1.14312e-06 prot_Q9BTZ2 [extracellular] + pmet_HMR_1191_REV [mitochondria] → 5-oxo-(6E)-12-epi-LTB4 [mitochondria] + H+ [mitochondria] + NADPH [mitochondria]

13067. (reversible) (No2) (HMR_1191_REVNo2)
   1.14312e-06 prot_P16152 [extracellular] + pmet_HMR_1191_REV [mitochondria] → 5-oxo-(6E)-12-epi-LTB4 [mitochondria] + H+ [mitochondria] + NADPH [mitochondria]

13068. (reversible) (No1) (HMR_1192_REVNo1)
   1.14312e-06 prot_Q9BTZ2 [extracellular] + pmet_HMR_1192_REV [peroxisome] → 5-oxo-(6E)-12-epi-LTB4 [peroxisome] + H+ [peroxisome] + NADPH [peroxisome]

13069. (reversible) (No2) (HMR_1192_REVNo2)
   1.14312e-06 prot_P16152 [extracellular] + pmet_HMR_1192_REV [peroxisome] → 5-oxo-(6E)-12-epi-LTB4 [peroxisome] + H+ [peroxisome] + NADPH [peroxisome]

13070. (reversible) (No1) (HMR_1193_REVNo1)
   2.26943e-06 prot_P10635 [extracellular] + pmet_HMR_1193_REV [cytosol] → 5-oxo-(6E)-12-epi-LTB4 [cytosol] + H+ [cytosol] + NADPH [cytosol]

13071. (reversible) (No2) (HMR_1193_REVNo2)
   2.26943e-06 prot_P20815 [extracellular] + pmet_HMR_1193_REV [cytosol] → 5-oxo-(6E)-12-epi-LTB4 [cytosol] + H+ [cytosol] + NADPH [cytosol]

13072. (reversible) (No3) (HMR_1193_REVNo3)
   5.31632e-06 prot_P11511 [extracellular] + pmet_HMR_1193_REV [cytosol] → 5-oxo-(6E)-12-epi-LTB4 [cytosol] + H+ [cytosol] + NADPH [cytosol]

13073. (reversible) (No4) (HMR_1193_REVNo4)
   2.26943e-06 prot_P04798 [extracellular] + pmet_HMR_1193_REV [cytosol] → 5-oxo-(6E)-12-epi-LTB4 [cytosol] + H+ [cytosol] + NADPH [cytosol]

13074. (reversible) (No5) (HMR_1193_REVNo5)
   2.26943e-06 prot_P24462 [extracellular] + pmet_HMR_1193_REV [cytosol] → 5-oxo-(6E)-12-epi-LTB4 [cytosol] + H+ [cytosol] + NADPH [cytosol]

13075. (reversible) (No6) (HMR_1193_REVNo6)
   2.26943e-06 prot_Q96SQ9 [extracellular] + pmet_HMR_1193_REV [cytosol] → 5-oxo-(6E)-12-epi-LTB4 [cytosol] + H+ [cytosol] + NADPH [cytosol]

13076. (reversible) (No7) (HMR_1193_REVNo7)
   6.56685e-06 prot_Q9HBI6 [extracellular] + pmet_HMR_1193_REV [cytosol] → 5-oxo-(6E)-12-epi-LTB4 [cytosol] + H+ [cytosol] + NADPH [cytosol]

13077. (reversible) (No8) (HMR_1193_REVNo8)
   2.26943e-06 prot_Q9HCS2 [extracellular] + pmet_HMR_1193_REV [cytosol] → 5-oxo-(6E)-12-epi-LTB4 [cytosol] + H+ [cytosol] + NADPH [cytosol]

13078. (reversible) (No1) (HMR_1194_REVNo1)
   2.26943e-06 prot_P10635 [extracellular] + pmet_HMR_1194_REV [mitochondria] → 5-oxo-(6E)-12-epi-LTB4 [mitochondria] + H+ [mitochondria] + NADPH [mitochondria]

13079. (reversible) (No2) (HMR_1194_REVNo2)
   2.26943e-06 prot_P20815 [extracellular] + pmet_HMR_1194_REV [mitochondria] → 5-oxo-(6E)-12-epi-LTB4 [mitochondria] + H+ [mitochondria] + NADPH [mitochondria]

13080. (reversible) (No3) (HMR_1194_REVNo3)
   5.31632e-06 prot_P11511 [extracellular] + pmet_HMR_1194_REV [mitochondria] → 5-oxo-(6E)-12-epi-LTB4 [mitochondria] + H+ [mitochondria] + NADPH [mitochondria]

13081. (reversible) (No4) (HMR_1194_REVNo4)
   2.26943e-06 prot_P04798 [extracellular] + pmet_HMR_1194_REV [mitochondria] → 5-oxo-(6E)-12-epi-LTB4 [mitochondria] + H+ [mitochondria] + NADPH [mitochondria]

13082. (reversible) (No5) (HMR_1194_REVNo5)
   2.26943e-06 prot_P24462 [extracellular] + pmet_HMR_1194_REV [mitochondria] → 5-oxo-(6E)-12-epi-LTB4 [mitochondria] + H+ [mitochondria] + NADPH [mitochondria]

13083. (reversible) (No6) (HMR_1194_REVNo6)
   2.26943e-06 prot_Q96SQ9 [extracellular] + pmet_HMR_1194_REV [mitochondria] → 5-oxo-(6E)-12-epi-LTB4 [mitochondria] + H+ [mitochondria] + NADPH [mitochondria]

13084. (reversible) (No7) (HMR_1194_REVNo7)
   6.56685e-06 prot_Q9HBI6 [extracellular] + pmet_HMR_1194_REV [mitochondria] → 5-oxo-(6E)-12-epi-LTB4 [mitochondria] + H+ [mitochondria] + NADPH [mitochondria]

13085. (reversible) (No8) (HMR_1194_REVNo8)
   2.26943e-06 prot_Q9HCS2 [extracellular] + pmet_HMR_1194_REV [mitochondria] → 5-oxo-(6E)-12-epi-LTB4 [mitochondria] + H+ [mitochondria] + NADPH [mitochondria]

13086. (reversible) (No1) (HMR_1195_REVNo1)
   2.26943e-06 prot_P10635 [extracellular] + pmet_HMR_1195_REV [endoplasmic reticulum] → 5-oxo-(6E)-12-epi-LTB4 [endoplasmic reticulum] + H+ [endoplasmic reticulum] + NADPH [endoplasmic reticulum]

13087. (reversible) (No2) (HMR_1195_REVNo2)
   2.26943e-06 prot_P20815 [extracellular] + pmet_HMR_1195_REV [endoplasmic reticulum] → 5-oxo-(6E)-12-epi-LTB4 [endoplasmic reticulum] + H+ [endoplasmic reticulum] + NADPH [endoplasmic reticulum]

13088. (reversible) (No3) (HMR_1195_REVNo3)
   5.31632e-06 prot_P11511 [extracellular] + pmet_HMR_1195_REV [endoplasmic reticulum] → 5-oxo-(6E)-12-epi-LTB4 [endoplasmic reticulum] + H+ [endoplasmic reticulum] + NADPH [endoplasmic reticulum]

13089. (reversible) (No4) (HMR_1195_REVNo4)
   2.26943e-06 prot_P04798 [extracellular] + pmet_HMR_1195_REV [endoplasmic reticulum] → 5-oxo-(6E)-12-epi-LTB4 [endoplasmic reticulum] + H+ [endoplasmic reticulum] + NADPH [endoplasmic reticulum]

13090. (reversible) (No5) (HMR_1195_REVNo5)
   2.26943e-06 prot_P24462 [extracellular] + pmet_HMR_1195_REV [endoplasmic reticulum] → 5-oxo-(6E)-12-epi-LTB4 [endoplasmic reticulum] + H+ [endoplasmic reticulum] + NADPH [endoplasmic reticulum]

13091. (reversible) (No6) (HMR_1195_REVNo6)
   2.26943e-06 prot_Q96SQ9 [extracellular] + pmet_HMR_1195_REV [endoplasmic reticulum] → 5-oxo-(6E)-12-epi-LTB4 [endoplasmic reticulum] + H+ [endoplasmic reticulum] + NADPH [endoplasmic reticulum]

13092. (reversible) (No7) (HMR_1195_REVNo7)
   6.56685e-06 prot_Q9HBI6 [extracellular] + pmet_HMR_1195_REV [endoplasmic reticulum] → 5-oxo-(6E)-12-epi-LTB4 [endoplasmic reticulum] + H+ [endoplasmic reticulum] + NADPH [endoplasmic reticulum]

13093. (reversible) (No8) (HMR_1195_REVNo8)
   2.26943e-06 prot_Q9HCS2 [extracellular] + pmet_HMR_1195_REV [endoplasmic reticulum] → 5-oxo-(6E)-12-epi-LTB4 [endoplasmic reticulum] + H+ [endoplasmic reticulum] + NADPH [endoplasmic reticulum]

13094. (reversible) (No1) (HMR_1196_REVNo1)
   2.26943e-06 prot_P10635 [extracellular] + pmet_HMR_1196_REV [peroxisome] → 5-oxo-(6E)-12-epi-LTB4 [peroxisome] + H+ [peroxisome] + NADPH [peroxisome]

13095. (reversible) (No2) (HMR_1196_REVNo2)
   2.26943e-06 prot_P20815 [extracellular] + pmet_HMR_1196_REV [peroxisome] → 5-oxo-(6E)-12-epi-LTB4 [peroxisome] + H+ [peroxisome] + NADPH [peroxisome]

13096. (reversible) (No3) (HMR_1196_REVNo3)
   5.31632e-06 prot_P11511 [extracellular] + pmet_HMR_1196_REV [peroxisome] → 5-oxo-(6E)-12-epi-LTB4 [peroxisome] + H+ [peroxisome] + NADPH [peroxisome]

13097. (reversible) (No4) (HMR_1196_REVNo4)
   2.26943e-06 prot_P04798 [extracellular] + pmet_HMR_1196_REV [peroxisome] → 5-oxo-(6E)-12-epi-LTB4 [peroxisome] + H+ [peroxisome] + NADPH [peroxisome]

13098. (reversible) (No5) (HMR_1196_REVNo5)
   2.26943e-06 prot_P24462 [extracellular] + pmet_HMR_1196_REV [peroxisome] → 5-oxo-(6E)-12-epi-LTB4 [peroxisome] + H+ [peroxisome] + NADPH [peroxisome]

13099. (reversible) (No6) (HMR_1196_REVNo6)
   2.26943e-06 prot_Q96SQ9 [extracellular] + pmet_HMR_1196_REV [peroxisome] → 5-oxo-(6E)-12-epi-LTB4 [peroxisome] + H+ [peroxisome] + NADPH [peroxisome]

13100. (reversible) (No7) (HMR_1196_REVNo7)
   6.56685e-06 prot_Q9HBI6 [extracellular] + pmet_HMR_1196_REV [peroxisome] → 5-oxo-(6E)-12-epi-LTB4 [peroxisome] + H+ [peroxisome] + NADPH [peroxisome]

13101. (reversible) (No8) (HMR_1196_REVNo8)
   2.26943e-06 prot_Q9HCS2 [extracellular] + pmet_HMR_1196_REV [peroxisome] → 5-oxo-(6E)-12-epi-LTB4 [peroxisome] + H+ [peroxisome] + NADPH [peroxisome]

13102. (reversible) (No1) (HMR_1200_REVNo1)
   0.00957854 prot_O60488 [extracellular] + pmet_HMR_1200_REV [cytosol] → 5-oxo-12(S)-hydroxy-eicosa-(8E,10E,14Z)-trienoyl-CoA [cytosol] + AMP [cytosol] + PPi [cytosol]

13103. (reversible) (No2) (HMR_1200_REVNo2)
   0.00957854 prot_O95573 [extracellular] + pmet_HMR_1200_REV [cytosol] → 5-oxo-12(S)-hydroxy-eicosa-(8E,10E,14Z)-trienoyl-CoA [cytosol] + AMP [cytosol] + PPi [cytosol]

13104. (reversible) (No3) (HMR_1200_REVNo3)
   0.00957854 prot_O14975 [extracellular] + pmet_HMR_1200_REV [cytosol] → 5-oxo-12(S)-hydroxy-eicosa-(8E,10E,14Z)-trienoyl-CoA [cytosol] + AMP [cytosol] + PPi [cytosol]

13105. (reversible) (No4) (HMR_1200_REVNo4)
   0.00957854 prot_P33121 [extracellular] + pmet_HMR_1200_REV [cytosol] → 5-oxo-12(S)-hydroxy-eicosa-(8E,10E,14Z)-trienoyl-CoA [cytosol] + AMP [cytosol] + PPi [cytosol]

13106. (reversible) (No5) (HMR_1200_REVNo5)
   0.00957854 prot_Q9UKU0 [extracellular] + pmet_HMR_1200_REV [cytosol] → 5-oxo-12(S)-hydroxy-eicosa-(8E,10E,14Z)-trienoyl-CoA [cytosol] + AMP [cytosol] + PPi [cytosol]

13107. (reversible) (No6) (HMR_1200_REVNo6)
   0.00957854 prot_Q9ULC5 [extracellular] + pmet_HMR_1200_REV [cytosol] → 5-oxo-12(S)-hydroxy-eicosa-(8E,10E,14Z)-trienoyl-CoA [cytosol] + AMP [cytosol] + PPi [cytosol]

13108. (reversible) (No1) (HMR_1201_REVNo1)
   0.00957854 prot_O60488 [extracellular] + pmet_HMR_1201_REV [mitochondria] → 5-oxo-12(S)-hydroxy-eicosa-(8E,10E,14Z)-trienoyl-CoA [mitochondria] + AMP [mitochondria] + PPi [mitochondria]

13109. (reversible) (No2) (HMR_1201_REVNo2)
   0.00957854 prot_O95573 [extracellular] + pmet_HMR_1201_REV [mitochondria] → 5-oxo-12(S)-hydroxy-eicosa-(8E,10E,14Z)-trienoyl-CoA [mitochondria] + AMP [mitochondria] + PPi [mitochondria]

13110. (reversible) (No3) (HMR_1201_REVNo3)
   0.00957854 prot_O14975 [extracellular] + pmet_HMR_1201_REV [mitochondria] → 5-oxo-12(S)-hydroxy-eicosa-(8E,10E,14Z)-trienoyl-CoA [mitochondria] + AMP [mitochondria] + PPi [mitochondria]

13111. (reversible) (No4) (HMR_1201_REVNo4)
   0.00957854 prot_P33121 [extracellular] + pmet_HMR_1201_REV [mitochondria] → 5-oxo-12(S)-hydroxy-eicosa-(8E,10E,14Z)-trienoyl-CoA [mitochondria] + AMP [mitochondria] + PPi [mitochondria]

13112. (reversible) (No5) (HMR_1201_REVNo5)
   0.00957854 prot_Q9UKU0 [extracellular] + pmet_HMR_1201_REV [mitochondria] → 5-oxo-12(S)-hydroxy-eicosa-(8E,10E,14Z)-trienoyl-CoA [mitochondria] + AMP [mitochondria] + PPi [mitochondria]

13113. (reversible) (No6) (HMR_1201_REVNo6)
   0.00957854 prot_Q9ULC5 [extracellular] + pmet_HMR_1201_REV [mitochondria] → 5-oxo-12(S)-hydroxy-eicosa-(8E,10E,14Z)-trienoyl-CoA [mitochondria] + AMP [mitochondria] + PPi [mitochondria]

13114. (reversible) (No1) (HMR_1202_REVNo1)
   0.00957854 prot_O60488 [extracellular] + pmet_HMR_1202_REV [endoplasmic reticulum] → 5-oxo-12(S)-hydroxy-eicosa-(8E,10E,14Z)-trienoyl-CoA [endoplasmic reticulum] + AMP [endoplasmic reticulum] + PPi [endoplasmic reticulum]

13115. (reversible) (No2) (HMR_1202_REVNo2)
   0.00957854 prot_O95573 [extracellular] + pmet_HMR_1202_REV [endoplasmic reticulum] → 5-oxo-12(S)-hydroxy-eicosa-(8E,10E,14Z)-trienoyl-CoA [endoplasmic reticulum] + AMP [endoplasmic reticulum] + PPi [endoplasmic reticulum]

13116. (reversible) (No3) (HMR_1202_REVNo3)
   0.00957854 prot_O14975 [extracellular] + pmet_HMR_1202_REV [endoplasmic reticulum] → 5-oxo-12(S)-hydroxy-eicosa-(8E,10E,14Z)-trienoyl-CoA [endoplasmic reticulum] + AMP [endoplasmic reticulum] + PPi [endoplasmic reticulum]

13117. (reversible) (No4) (HMR_1202_REVNo4)
   0.00957854 prot_P33121 [extracellular] + pmet_HMR_1202_REV [endoplasmic reticulum] → 5-oxo-12(S)-hydroxy-eicosa-(8E,10E,14Z)-trienoyl-CoA [endoplasmic reticulum] + AMP [endoplasmic reticulum] + PPi [endoplasmic reticulum]

13118. (reversible) (No5) (HMR_1202_REVNo5)
   0.00957854 prot_Q9UKU0 [extracellular] + pmet_HMR_1202_REV [endoplasmic reticulum] → 5-oxo-12(S)-hydroxy-eicosa-(8E,10E,14Z)-trienoyl-CoA [endoplasmic reticulum] + AMP [endoplasmic reticulum] + PPi [endoplasmic reticulum]

13119. (reversible) (No6) (HMR_1202_REVNo6)
   0.00957854 prot_Q9ULC5 [extracellular] + pmet_HMR_1202_REV [endoplasmic reticulum] → 5-oxo-12(S)-hydroxy-eicosa-(8E,10E,14Z)-trienoyl-CoA [endoplasmic reticulum] + AMP [endoplasmic reticulum] + PPi [endoplasmic reticulum]

13120. (reversible) (No1) (HMR_1203_REVNo1)
   0.00957854 prot_O60488 [extracellular] + pmet_HMR_1203_REV [peroxisome] → 5-oxo-12(S)-hydroxy-eicosa-(8E,10E,14Z)-trienoyl-CoA [peroxisome] + AMP [peroxisome] + PPi [peroxisome]

13121. (reversible) (No2) (HMR_1203_REVNo2)
   0.00957854 prot_O95573 [extracellular] + pmet_HMR_1203_REV [peroxisome] → 5-oxo-12(S)-hydroxy-eicosa-(8E,10E,14Z)-trienoyl-CoA [peroxisome] + AMP [peroxisome] + PPi [peroxisome]

13122. (reversible) (No3) (HMR_1203_REVNo3)
   0.00957854 prot_O14975 [extracellular] + pmet_HMR_1203_REV [peroxisome] → 5-oxo-12(S)-hydroxy-eicosa-(8E,10E,14Z)-trienoyl-CoA [peroxisome] + AMP [peroxisome] + PPi [peroxisome]

13123. (reversible) (No4) (HMR_1203_REVNo4)
   0.00957854 prot_P33121 [extracellular] + pmet_HMR_1203_REV [peroxisome] → 5-oxo-12(S)-hydroxy-eicosa-(8E,10E,14Z)-trienoyl-CoA [peroxisome] + AMP [peroxisome] + PPi [peroxisome]

13124. (reversible) (No5) (HMR_1203_REVNo5)
   0.00957854 prot_Q9UKU0 [extracellular] + pmet_HMR_1203_REV [peroxisome] → 5-oxo-12(S)-hydroxy-eicosa-(8E,10E,14Z)-trienoyl-CoA [peroxisome] + AMP [peroxisome] + PPi [peroxisome]

13125. (reversible) (No6) (HMR_1203_REVNo6)
   0.00957854 prot_Q9ULC5 [extracellular] + pmet_HMR_1203_REV [peroxisome] → 5-oxo-12(S)-hydroxy-eicosa-(8E,10E,14Z)-trienoyl-CoA [peroxisome] + AMP [peroxisome] + PPi [peroxisome]

13126. (reversible) (No1) (HMR_1248_REVNo1)
   0.000231481 prot_O60488 [extracellular] + pmet_HMR_1248_REV [cytosol] → 20-COOH-LTB4 [cytosol] + ATP [cytosol] + CoA [cytosol]

13127. (reversible) (No2) (HMR_1248_REVNo2)
   0.000231481 prot_O95573 [extracellular] + pmet_HMR_1248_REV [cytosol] → 20-COOH-LTB4 [cytosol] + ATP [cytosol] + CoA [cytosol]

13128. (reversible) (No3) (HMR_1248_REVNo3)
   0.000231481 prot_O14975 [extracellular] + pmet_HMR_1248_REV [cytosol] → 20-COOH-LTB4 [cytosol] + ATP [cytosol] + CoA [cytosol]

13129. (reversible) (No4) (HMR_1248_REVNo4)
   0.000231481 prot_P33121 [extracellular] + pmet_HMR_1248_REV [cytosol] → 20-COOH-LTB4 [cytosol] + ATP [cytosol] + CoA [cytosol]

13130. (reversible) (No5) (HMR_1248_REVNo5)
   0.000231481 prot_Q9UKU0 [extracellular] + pmet_HMR_1248_REV [cytosol] → 20-COOH-LTB4 [cytosol] + ATP [cytosol] + CoA [cytosol]

13131. (reversible) (No6) (HMR_1248_REVNo6)
   0.000231481 prot_Q9ULC5 [extracellular] + pmet_HMR_1248_REV [cytosol] → 20-COOH-LTB4 [cytosol] + ATP [cytosol] + CoA [cytosol]

13132. (reversible) (No1) (HMR_1249_REVNo1)
   0.000231481 prot_O60488 [extracellular] + pmet_HMR_1249_REV [mitochondria] → 20-COOH-LTB4 [mitochondria] + ATP [mitochondria] + CoA [mitochondria]

13133. (reversible) (No2) (HMR_1249_REVNo2)
   0.000231481 prot_O95573 [extracellular] + pmet_HMR_1249_REV [mitochondria] → 20-COOH-LTB4 [mitochondria] + ATP [mitochondria] + CoA [mitochondria]

13134. (reversible) (No3) (HMR_1249_REVNo3)
   0.000231481 prot_O14975 [extracellular] + pmet_HMR_1249_REV [mitochondria] → 20-COOH-LTB4 [mitochondria] + ATP [mitochondria] + CoA [mitochondria]

13135. (reversible) (No4) (HMR_1249_REVNo4)
   0.000231481 prot_P33121 [extracellular] + pmet_HMR_1249_REV [mitochondria] → 20-COOH-LTB4 [mitochondria] + ATP [mitochondria] + CoA [mitochondria]

13136. (reversible) (No5) (HMR_1249_REVNo5)
   0.000231481 prot_Q9UKU0 [extracellular] + pmet_HMR_1249_REV [mitochondria] → 20-COOH-LTB4 [mitochondria] + ATP [mitochondria] + CoA [mitochondria]

13137. (reversible) (No6) (HMR_1249_REVNo6)
   0.000231481 prot_Q9ULC5 [extracellular] + pmet_HMR_1249_REV [mitochondria] → 20-COOH-LTB4 [mitochondria] + ATP [mitochondria] + CoA [mitochondria]

13138. (reversible) (No1) (HMR_1250_REVNo1)
   0.000231481 prot_O60488 [extracellular] + pmet_HMR_1250_REV [endoplasmic reticulum] → 20-COOH-LTB4 [endoplasmic reticulum] + ATP [endoplasmic reticulum] + CoA [endoplasmic reticulum]

13139. (reversible) (No2) (HMR_1250_REVNo2)
   0.000231481 prot_O95573 [extracellular] + pmet_HMR_1250_REV [endoplasmic reticulum] → 20-COOH-LTB4 [endoplasmic reticulum] + ATP [endoplasmic reticulum] + CoA [endoplasmic reticulum]

13140. (reversible) (No3) (HMR_1250_REVNo3)
   0.000231481 prot_O14975 [extracellular] + pmet_HMR_1250_REV [endoplasmic reticulum] → 20-COOH-LTB4 [endoplasmic reticulum] + ATP [endoplasmic reticulum] + CoA [endoplasmic reticulum]

13141. (reversible) (No4) (HMR_1250_REVNo4)
   0.000231481 prot_P33121 [extracellular] + pmet_HMR_1250_REV [endoplasmic reticulum] → 20-COOH-LTB4 [endoplasmic reticulum] + ATP [endoplasmic reticulum] + CoA [endoplasmic reticulum]

13142. (reversible) (No5) (HMR_1250_REVNo5)
   0.000231481 prot_Q9UKU0 [extracellular] + pmet_HMR_1250_REV [endoplasmic reticulum] → 20-COOH-LTB4 [endoplasmic reticulum] + ATP [endoplasmic reticulum] + CoA [endoplasmic reticulum]

13143. (reversible) (No6) (HMR_1250_REVNo6)
   0.000231481 prot_Q9ULC5 [extracellular] + pmet_HMR_1250_REV [endoplasmic reticulum] → 20-COOH-LTB4 [endoplasmic reticulum] + ATP [endoplasmic reticulum] + CoA [endoplasmic reticulum]

13144. (reversible) (No1) (HMR_1251_REVNo1)
   0.000231481 prot_O60488 [extracellular] + pmet_HMR_1251_REV [peroxisome] → 20-COOH-LTB4 [peroxisome] + ATP [peroxisome] + CoA [peroxisome]

13145. (reversible) (No2) (HMR_1251_REVNo2)
   0.000231481 prot_O95573 [extracellular] + pmet_HMR_1251_REV [peroxisome] → 20-COOH-LTB4 [peroxisome] + ATP [peroxisome] + CoA [peroxisome]

13146. (reversible) (No3) (HMR_1251_REVNo3)
   0.000231481 prot_O14975 [extracellular] + pmet_HMR_1251_REV [peroxisome] → 20-COOH-LTB4 [peroxisome] + ATP [peroxisome] + CoA [peroxisome]

13147. (reversible) (No4) (HMR_1251_REVNo4)
   0.000231481 prot_P33121 [extracellular] + pmet_HMR_1251_REV [peroxisome] → 20-COOH-LTB4 [peroxisome] + ATP [peroxisome] + CoA [peroxisome]

13148. (reversible) (No5) (HMR_1251_REVNo5)
   0.000231481 prot_Q9UKU0 [extracellular] + pmet_HMR_1251_REV [peroxisome] → 20-COOH-LTB4 [peroxisome] + ATP [peroxisome] + CoA [peroxisome]

13149. (reversible) (No6) (HMR_1251_REVNo6)
   0.000231481 prot_Q9ULC5 [extracellular] + pmet_HMR_1251_REV [peroxisome] → 20-COOH-LTB4 [peroxisome] + ATP [peroxisome] + CoA [peroxisome]

13150. (reversible) (No1) (HMR_1263_REVNo1)
   0.00957854 prot_O60488 [extracellular] + pmet_HMR_1263_REV [cytosol] → 10,11-dihydro-LTB4-CoA [cytosol] + AMP [cytosol] + PPi [cytosol]

13151. (reversible) (No2) (HMR_1263_REVNo2)
   0.00957854 prot_O95573 [extracellular] + pmet_HMR_1263_REV [cytosol] → 10,11-dihydro-LTB4-CoA [cytosol] + AMP [cytosol] + PPi [cytosol]

13152. (reversible) (No3) (HMR_1263_REVNo3)
   0.00957854 prot_O14975 [extracellular] + pmet_HMR_1263_REV [cytosol] → 10,11-dihydro-LTB4-CoA [cytosol] + AMP [cytosol] + PPi [cytosol]

13153. (reversible) (No4) (HMR_1263_REVNo4)
   0.00957854 prot_P33121 [extracellular] + pmet_HMR_1263_REV [cytosol] → 10,11-dihydro-LTB4-CoA [cytosol] + AMP [cytosol] + PPi [cytosol]

13154. (reversible) (No5) (HMR_1263_REVNo5)
   0.00957854 prot_Q9UKU0 [extracellular] + pmet_HMR_1263_REV [cytosol] → 10,11-dihydro-LTB4-CoA [cytosol] + AMP [cytosol] + PPi [cytosol]

13155. (reversible) (No6) (HMR_1263_REVNo6)
   0.00957854 prot_Q9ULC5 [extracellular] + pmet_HMR_1263_REV [cytosol] → 10,11-dihydro-LTB4-CoA [cytosol] + AMP [cytosol] + PPi [cytosol]

13156. (reversible) (No1) (HMR_1264_REVNo1)
   0.00957854 prot_O60488 [extracellular] + pmet_HMR_1264_REV [mitochondria] → 10,11-dihydro-LTB4-CoA [mitochondria] + AMP [mitochondria] + PPi [mitochondria]

13157. (reversible) (No2) (HMR_1264_REVNo2)
   0.00957854 prot_O95573 [extracellular] + pmet_HMR_1264_REV [mitochondria] → 10,11-dihydro-LTB4-CoA [mitochondria] + AMP [mitochondria] + PPi [mitochondria]

13158. (reversible) (No3) (HMR_1264_REVNo3)
   0.00957854 prot_O14975 [extracellular] + pmet_HMR_1264_REV [mitochondria] → 10,11-dihydro-LTB4-CoA [mitochondria] + AMP [mitochondria] + PPi [mitochondria]

13159. (reversible) (No4) (HMR_1264_REVNo4)
   0.00957854 prot_P33121 [extracellular] + pmet_HMR_1264_REV [mitochondria] → 10,11-dihydro-LTB4-CoA [mitochondria] + AMP [mitochondria] + PPi [mitochondria]

13160. (reversible) (No5) (HMR_1264_REVNo5)
   0.00957854 prot_Q9UKU0 [extracellular] + pmet_HMR_1264_REV [mitochondria] → 10,11-dihydro-LTB4-CoA [mitochondria] + AMP [mitochondria] + PPi [mitochondria]

13161. (reversible) (No6) (HMR_1264_REVNo6)
   0.00957854 prot_Q9ULC5 [extracellular] + pmet_HMR_1264_REV [mitochondria] → 10,11-dihydro-LTB4-CoA [mitochondria] + AMP [mitochondria] + PPi [mitochondria]

13162. (reversible) (No1) (HMR_1265_REVNo1)
   0.00957854 prot_O60488 [extracellular] + pmet_HMR_1265_REV [endoplasmic reticulum] → 10,11-dihydro-LTB4-CoA [endoplasmic reticulum] + AMP [endoplasmic reticulum] + PPi [endoplasmic reticulum]

13163. (reversible) (No2) (HMR_1265_REVNo2)
   0.00957854 prot_O95573 [extracellular] + pmet_HMR_1265_REV [endoplasmic reticulum] → 10,11-dihydro-LTB4-CoA [endoplasmic reticulum] + AMP [endoplasmic reticulum] + PPi [endoplasmic reticulum]

13164. (reversible) (No3) (HMR_1265_REVNo3)
   0.00957854 prot_O14975 [extracellular] + pmet_HMR_1265_REV [endoplasmic reticulum] → 10,11-dihydro-LTB4-CoA [endoplasmic reticulum] + AMP [endoplasmic reticulum] + PPi [endoplasmic reticulum]

13165. (reversible) (No4) (HMR_1265_REVNo4)
   0.00957854 prot_P33121 [extracellular] + pmet_HMR_1265_REV [endoplasmic reticulum] → 10,11-dihydro-LTB4-CoA [endoplasmic reticulum] + AMP [endoplasmic reticulum] + PPi [endoplasmic reticulum]

13166. (reversible) (No5) (HMR_1265_REVNo5)
   0.00957854 prot_Q9UKU0 [extracellular] + pmet_HMR_1265_REV [endoplasmic reticulum] → 10,11-dihydro-LTB4-CoA [endoplasmic reticulum] + AMP [endoplasmic reticulum] + PPi [endoplasmic reticulum]

13167. (reversible) (No6) (HMR_1265_REVNo6)
   0.00957854 prot_Q9ULC5 [extracellular] + pmet_HMR_1265_REV [endoplasmic reticulum] → 10,11-dihydro-LTB4-CoA [endoplasmic reticulum] + AMP [endoplasmic reticulum] + PPi [endoplasmic reticulum]

13168. (reversible) (No1) (HMR_1266_REVNo1)
   0.00957854 prot_O60488 [extracellular] + pmet_HMR_1266_REV [peroxisome] → 10,11-dihydro-LTB4-CoA [peroxisome] + AMP [peroxisome] + PPi [peroxisome]

13169. (reversible) (No2) (HMR_1266_REVNo2)
   0.00957854 prot_O95573 [extracellular] + pmet_HMR_1266_REV [peroxisome] → 10,11-dihydro-LTB4-CoA [peroxisome] + AMP [peroxisome] + PPi [peroxisome]

13170. (reversible) (No3) (HMR_1266_REVNo3)
   0.00957854 prot_O14975 [extracellular] + pmet_HMR_1266_REV [peroxisome] → 10,11-dihydro-LTB4-CoA [peroxisome] + AMP [peroxisome] + PPi [peroxisome]

13171. (reversible) (No4) (HMR_1266_REVNo4)
   0.00957854 prot_P33121 [extracellular] + pmet_HMR_1266_REV [peroxisome] → 10,11-dihydro-LTB4-CoA [peroxisome] + AMP [peroxisome] + PPi [peroxisome]

13172. (reversible) (No5) (HMR_1266_REVNo5)
   0.00957854 prot_Q9UKU0 [extracellular] + pmet_HMR_1266_REV [peroxisome] → 10,11-dihydro-LTB4-CoA [peroxisome] + AMP [peroxisome] + PPi [peroxisome]

13173. (reversible) (No6) (HMR_1266_REVNo6)
   0.00957854 prot_Q9ULC5 [extracellular] + pmet_HMR_1266_REV [peroxisome] → 10,11-dihydro-LTB4-CoA [peroxisome] + AMP [peroxisome] + PPi [peroxisome]

13174. (reversible) (No1) (HMR_1280_REVNo1)
   1.55183e-06 prot_Q9BTZ2 [extracellular] + pmet_HMR_1280_REV [cytosol] → 10,11-dihydro-12-epi-LTB4 [cytosol] + NADP+ [cytosol]

13175. (reversible) (No2) (HMR_1280_REVNo2)
   1.55183e-06 prot_P16152 [extracellular] + pmet_HMR_1280_REV [cytosol] → 10,11-dihydro-12-epi-LTB4 [cytosol] + NADP+ [cytosol]

13176. (reversible) (No1) (HMR_1281_REVNo1)
   1.55183e-06 prot_Q9BTZ2 [extracellular] + pmet_HMR_1281_REV [mitochondria] → 10,11-dihydro-12-epi-LTB4 [mitochondria] + NADP+ [mitochondria]

13177. (reversible) (No2) (HMR_1281_REVNo2)
   1.55183e-06 prot_P16152 [extracellular] + pmet_HMR_1281_REV [mitochondria] → 10,11-dihydro-12-epi-LTB4 [mitochondria] + NADP+ [mitochondria]

13178. (reversible) (No1) (HMR_1282_REVNo1)
   1.55183e-06 prot_Q9BTZ2 [extracellular] + pmet_HMR_1282_REV [peroxisome] → 10,11-dihydro-12-epi-LTB4 [peroxisome] + NADP+ [peroxisome]

13179. (reversible) (No2) (HMR_1282_REVNo2)
   1.55183e-06 prot_P16152 [extracellular] + pmet_HMR_1282_REV [peroxisome] → 10,11-dihydro-12-epi-LTB4 [peroxisome] + NADP+ [peroxisome]

13180. (reversible) (No1) (HMR_1290_REVNo1)
   0.00957854 prot_O60488 [extracellular] + pmet_HMR_1290_REV [peroxisome] → 20-COOH-LTE4-CoA [peroxisome] + AMP [peroxisome] + PPi [peroxisome]

13181. (reversible) (No2) (HMR_1290_REVNo2)
   0.00957854 prot_O95573 [extracellular] + pmet_HMR_1290_REV [peroxisome] → 20-COOH-LTE4-CoA [peroxisome] + AMP [peroxisome] + PPi [peroxisome]

13182. (reversible) (No3) (HMR_1290_REVNo3)
   0.00957854 prot_O14975 [extracellular] + pmet_HMR_1290_REV [peroxisome] → 20-COOH-LTE4-CoA [peroxisome] + AMP [peroxisome] + PPi [peroxisome]

13183. (reversible) (No4) (HMR_1290_REVNo4)
   0.00957854 prot_P33121 [extracellular] + pmet_HMR_1290_REV [peroxisome] → 20-COOH-LTE4-CoA [peroxisome] + AMP [peroxisome] + PPi [peroxisome]

13184. (reversible) (No5) (HMR_1290_REVNo5)
   0.00957854 prot_Q9UKU0 [extracellular] + pmet_HMR_1290_REV [peroxisome] → 20-COOH-LTE4-CoA [peroxisome] + AMP [peroxisome] + PPi [peroxisome]

13185. (reversible) (No6) (HMR_1290_REVNo6)
   0.00957854 prot_Q9ULC5 [extracellular] + pmet_HMR_1290_REV [peroxisome] → 20-COOH-LTE4-CoA [peroxisome] + AMP [peroxisome] + PPi [peroxisome]

13186. (reversible) (No1) (HMR_1295_REVNo1)
   8.41751e-07 prot_O00154 [extracellular] + pmet_HMR_1295_REV [peroxisome] → 18-COOH-LTE4 [peroxisome] + CoA [peroxisome]

13187. (reversible) (No2) (HMR_1295_REVNo2)
   8.41751e-07 prot_P49753 [extracellular] + pmet_HMR_1295_REV [peroxisome] → 18-COOH-LTE4 [peroxisome] + CoA [peroxisome]

13188. (reversible) (No3) (HMR_1295_REVNo3)
   8.41751e-07 prot_Q86TX2 [extracellular] + pmet_HMR_1295_REV [peroxisome] → 18-COOH-LTE4 [peroxisome] + CoA [peroxisome]

13189. (reversible) (No1) (HMR_1297_REVNo1)
   2.92398e-05 prot_Q16698 [extracellular] + pmet_HMR_1297_REV [peroxisome] → 18-COOH-(15E)-dinor-LTE4-CoA [peroxisome] + NADP+ [peroxisome]

13190. (reversible) (No2) (HMR_1297_REVNo2)
   2.92398e-05 prot_Q9NUI1 [extracellular] + pmet_HMR_1297_REV [peroxisome] → 18-COOH-(15E)-dinor-LTE4-CoA [peroxisome] + NADP+ [peroxisome]

13191. (reversible) (No1) (HMR_1298_REVNo1)
   1.52877e-07 prot_Q08426 [extracellular] + pmet_HMR_1298_REV [peroxisome] → 16e-18-oxo-18-CoA-dinor-LTE4 [peroxisome]

13192. (No1) (HMR_1299No1)
   16e-18-oxo-18-CoA-dinor-LTE4 [peroxisome] + H2O [peroxisome] + 1.52877e-07 prot_Q08426 [extracellular] → 16(S)-hydroxy-18-oxo-18-CoA-LTE4 [peroxisome]
   Genes: EHHADH

13193. (reversible) (No2) (HMR_1298_REVNo2)
   1.0175e-05 prot_P42126 [extracellular] + pmet_HMR_1298_REV [peroxisome] → 16e-18-oxo-18-CoA-dinor-LTE4 [peroxisome]

13194. (reversible) (No3) (HMR_1298_REVNo3)
   1.0175e-05 prot_O75521 [extracellular] + pmet_HMR_1298_REV [peroxisome] → 16e-18-oxo-18-CoA-dinor-LTE4 [peroxisome]

13195. (reversible) (No1) (HMR_8548_REVNo1)
   2.41546e-07 prot_P36269 [extracellular] + pmet_HMR_8548_REV [endoplasmic reticulum] → H2O [endoplasmic reticulum] + leukotriene C4 [endoplasmic reticulum]

13196. (reversible) (No2) (HMR_8548_REVNo2)
   2.41546e-07 prot_P19440 [extracellular] + pmet_HMR_8548_REV [endoplasmic reticulum] → H2O [endoplasmic reticulum] + leukotriene C4 [endoplasmic reticulum]

13197. (reversible) (No3) (HMR_8548_REVNo3)
   2.41546e-07 prot_Q9UJ14 [extracellular] + pmet_HMR_8548_REV [endoplasmic reticulum] → H2O [endoplasmic reticulum] + leukotriene C4 [endoplasmic reticulum]

13198. (reversible) (No1) (HMR_8560_REVNo1)
   5.55556e-06 prot_Q15185 [extracellular] + pmet_HMR_8560_REV [endoplasmic reticulum] → prostaglandin E2 [endoplasmic reticulum]

13199. (reversible) (No2) (HMR_8560_REVNo2)
   5.55556e-06 prot_Q9H7Z7 [extracellular] + pmet_HMR_8560_REV [endoplasmic reticulum] → prostaglandin E2 [endoplasmic reticulum]

13200. (reversible) (No1) (HMR_0159_REVNo1)
   0.00574384 prot_P50416 [extracellular] + pmet_HMR_0159_REV [cytosol] → butyryl-CoA [cytosol] + L-carnitine [cytosol]

13201. (reversible) (No2) (HMR_0159_REVNo2)
   0.00574384 prot_Q92523 [extracellular] + pmet_HMR_0159_REV [cytosol] → butyryl-CoA [cytosol] + L-carnitine [cytosol]

13202. (reversible) (No1) (HMR_2591_REVNo1)
   0.00574384 prot_P50416 [extracellular] + pmet_HMR_2591_REV [cytosol] → CoA [cytosol] + O-acetylcarnitine [cytosol]

13203. (reversible) (No2) (HMR_2591_REVNo2)
   0.00574384 prot_Q92523 [extracellular] + pmet_HMR_2591_REV [cytosol] → CoA [cytosol] + O-acetylcarnitine [cytosol]

13204. (reversible) (No1) (HMR_2594_REVNo1)
   0.00574384 prot_P50416 [extracellular] + pmet_HMR_2594_REV [cytosol] → CoA [cytosol] + O-propanoylcarnitine [cytosol]

13205. (reversible) (No2) (HMR_2594_REVNo2)
   0.00574384 prot_Q92523 [extracellular] + pmet_HMR_2594_REV [cytosol] → CoA [cytosol] + O-propanoylcarnitine [cytosol]

13206. (reversible) (No1) (HMR_2599_REVNo1)
   0.00574384 prot_P50416 [extracellular] + pmet_HMR_2599_REV [cytosol] → CoA [cytosol] + malonyl-carnitin [cytosol]

13207. (reversible) (No2) (HMR_2599_REVNo2)
   0.00574384 prot_Q92523 [extracellular] + pmet_HMR_2599_REV [cytosol] → CoA [cytosol] + malonyl-carnitin [cytosol]

13208. (reversible) (No1) (HMR_2602_REVNo1)
   0.00574384 prot_P50416 [extracellular] + pmet_HMR_2602_REV [cytosol] → CoA [cytosol] + dodecanoylcarnitine [cytosol]

13209. (reversible) (No2) (HMR_2602_REVNo2)
   0.00574384 prot_Q92523 [extracellular] + pmet_HMR_2602_REV [cytosol] → CoA [cytosol] + dodecanoylcarnitine [cytosol]

13210. (reversible) (No1) (HMR_2605_REVNo1)
   0.00574384 prot_P50416 [extracellular] + pmet_HMR_2605_REV [cytosol] → CoA [cytosol] + tridecanoylcarnitine [cytosol]

13211. (reversible) (No2) (HMR_2605_REVNo2)
   0.00574384 prot_Q92523 [extracellular] + pmet_HMR_2605_REV [cytosol] → CoA [cytosol] + tridecanoylcarnitine [cytosol]

13212. (reversible) (No1) (HMR_2608_REVNo1)
   0.00574384 prot_P50416 [extracellular] + pmet_HMR_2608_REV [cytosol] → CoA [cytosol] + tetradecanoylcarnitine [cytosol]

13213. (reversible) (No2) (HMR_2608_REVNo2)
   0.00574384 prot_Q92523 [extracellular] + pmet_HMR_2608_REV [cytosol] → CoA [cytosol] + tetradecanoylcarnitine [cytosol]

13214. (reversible) (No1) (HMR_2611_REVNo1)
   0.00574384 prot_P50416 [extracellular] + pmet_HMR_2611_REV [cytosol] → (9E)-tetradecenoyl-CoA [cytosol] + L-carnitine [cytosol]

13215. (reversible) (No2) (HMR_2611_REVNo2)
   0.00574384 prot_Q92523 [extracellular] + pmet_HMR_2611_REV [cytosol] → (9E)-tetradecenoyl-CoA [cytosol] + L-carnitine [cytosol]

13216. (reversible) (No1) (HMR_2614_REVNo1)
   0.00574384 prot_P50416 [extracellular] + pmet_HMR_2614_REV [cytosol] → (7Z)-tetradecenoyl-CoA [cytosol] + L-carnitine [cytosol]

13217. (reversible) (No2) (HMR_2614_REVNo2)
   0.00574384 prot_Q92523 [extracellular] + pmet_HMR_2614_REV [cytosol] → (7Z)-tetradecenoyl-CoA [cytosol] + L-carnitine [cytosol]

13218. (reversible) (No1) (HMR_2620_REVNo1)
   0.00574384 prot_P50416 [extracellular] + pmet_HMR_2620_REV [cytosol] → 5-tetradecenoyl-CoA [cytosol] + L-carnitine [cytosol]

13219. (reversible) (No2) (HMR_2620_REVNo2)
   0.00574384 prot_Q92523 [extracellular] + pmet_HMR_2620_REV [cytosol] → 5-tetradecenoyl-CoA [cytosol] + L-carnitine [cytosol]

13220. (reversible) (No1) (HMR_2623_REVNo1)
   0.00574384 prot_P50416 [extracellular] + pmet_HMR_2623_REV [cytosol] → CoA [cytosol] + pentadecanoylcarnitine [cytosol]

13221. (reversible) (No2) (HMR_2623_REVNo2)
   0.00574384 prot_Q92523 [extracellular] + pmet_HMR_2623_REV [cytosol] → CoA [cytosol] + pentadecanoylcarnitine [cytosol]

13222. (reversible) (No1) (HMR_2626_REVNo1)
   0.00574384 prot_P50416 [extracellular] + pmet_HMR_2626_REV [cytosol] → CoA [cytosol] + L-palmitoylcarnitine [cytosol]

13223. (reversible) (No2) (HMR_2626_REVNo2)
   0.00574384 prot_Q92523 [extracellular] + pmet_HMR_2626_REV [cytosol] → CoA [cytosol] + L-palmitoylcarnitine [cytosol]

13224. (reversible) (No1) (HMR_2633_REVNo1)
   0.00574384 prot_P50416 [extracellular] + pmet_HMR_2633_REV [cytosol] → 7-hexadecenoyl-CoA [cytosol] + L-carnitine [cytosol]

13225. (reversible) (No2) (HMR_2633_REVNo2)
   0.00574384 prot_Q92523 [extracellular] + pmet_HMR_2633_REV [cytosol] → 7-hexadecenoyl-CoA [cytosol] + L-carnitine [cytosol]

13226. (reversible) (No1) (HMR_2636_REVNo1)
   0.00574384 prot_P50416 [extracellular] + pmet_HMR_2636_REV [cytosol] → CoA [cytosol] + palmitoleoyl-carnitine [cytosol]

13227. (reversible) (No2) (HMR_2636_REVNo2)
   0.00574384 prot_Q92523 [extracellular] + pmet_HMR_2636_REV [cytosol] → CoA [cytosol] + palmitoleoyl-carnitine [cytosol]

13228. (reversible) (No1) (HMR_2642_REVNo1)
   0.00574384 prot_P50416 [extracellular] + pmet_HMR_2642_REV [cytosol] → CoA [cytosol] + heptadecanoylcarnitine [cytosol]

13229. (reversible) (No2) (HMR_2642_REVNo2)
   0.00574384 prot_Q92523 [extracellular] + pmet_HMR_2642_REV [cytosol] → CoA [cytosol] + heptadecanoylcarnitine [cytosol]

13230. (reversible) (No1) (HMR_2648_REVNo1)
   0.00574384 prot_P50416 [extracellular] + pmet_HMR_2648_REV [cytosol] → (10Z)-heptadecenoyl-CoA [cytosol] + L-carnitine [cytosol]

13231. (reversible) (No2) (HMR_2648_REVNo2)
   0.00574384 prot_Q92523 [extracellular] + pmet_HMR_2648_REV [cytosol] → (10Z)-heptadecenoyl-CoA [cytosol] + L-carnitine [cytosol]

13232. (reversible) (No1) (HMR_2651_REVNo1)
   0.00574384 prot_P50416 [extracellular] + pmet_HMR_2651_REV [cytosol] → 9-heptadecenoyl-CoA [cytosol] + L-carnitine [cytosol]

13233. (reversible) (No2) (HMR_2651_REVNo2)
   0.00574384 prot_Q92523 [extracellular] + pmet_HMR_2651_REV [cytosol] → 9-heptadecenoyl-CoA [cytosol] + L-carnitine [cytosol]

13234. (reversible) (No1) (HMR_2654_REVNo1)
   0.00574384 prot_P50416 [extracellular] + pmet_HMR_2654_REV [cytosol] → CoA [cytosol] + stearoylcarnitine [cytosol]

13235. (reversible) (No2) (HMR_2654_REVNo2)
   0.00574384 prot_Q92523 [extracellular] + pmet_HMR_2654_REV [cytosol] → CoA [cytosol] + stearoylcarnitine [cytosol]

13236. (reversible) (No1) (HMR_2657_REVNo1)
   0.00574384 prot_P50416 [extracellular] + pmet_HMR_2657_REV [cytosol] → (13Z)-octadecenoyl-CoA [cytosol] + L-carnitine [cytosol]

13237. (reversible) (No2) (HMR_2657_REVNo2)
   0.00574384 prot_Q92523 [extracellular] + pmet_HMR_2657_REV [cytosol] → (13Z)-octadecenoyl-CoA [cytosol] + L-carnitine [cytosol]

13238. (reversible) (No1) (HMR_2660_REVNo1)
   0.00574384 prot_P50416 [extracellular] + pmet_HMR_2660_REV [cytosol] → CoA [cytosol] + octadecenoylcarnitine(7) [cytosol]

13239. (reversible) (No2) (HMR_2660_REVNo2)
   0.00574384 prot_Q92523 [extracellular] + pmet_HMR_2660_REV [cytosol] → CoA [cytosol] + octadecenoylcarnitine(7) [cytosol]

13240. (reversible) (No1) (HMR_2663_REVNo1)
   0.00574384 prot_P50416 [extracellular] + pmet_HMR_2663_REV [cytosol] → CoA [cytosol] + L-oleoylcarnitine [cytosol]

13241. (reversible) (No2) (HMR_2663_REVNo2)
   0.00574384 prot_Q92523 [extracellular] + pmet_HMR_2663_REV [cytosol] → CoA [cytosol] + L-oleoylcarnitine [cytosol]

13242. (reversible) (No1) (HMR_2666_REVNo1)
   0.00574384 prot_P50416 [extracellular] + pmet_HMR_2666_REV [cytosol] → (9E)-octadecenoyl-CoA [cytosol] + L-carnitine [cytosol]

13243. (reversible) (No2) (HMR_2666_REVNo2)
   0.00574384 prot_Q92523 [extracellular] + pmet_HMR_2666_REV [cytosol] → (9E)-octadecenoyl-CoA [cytosol] + L-carnitine [cytosol]

13244. (reversible) (No1) (HMR_2669_REVNo1)
   0.00574384 prot_P50416 [extracellular] + pmet_HMR_2669_REV [cytosol] → (7Z)-octadecenoyl-CoA [cytosol] + L-carnitine [cytosol]

13245. (reversible) (No2) (HMR_2669_REVNo2)
   0.00574384 prot_Q92523 [extracellular] + pmet_HMR_2669_REV [cytosol] → (7Z)-octadecenoyl-CoA [cytosol] + L-carnitine [cytosol]

13246. (reversible) (No1) (HMR_2672_REVNo1)
   0.00574384 prot_P50416 [extracellular] + pmet_HMR_2672_REV [cytosol] → (6Z,9Z)-octadecadienoyl-CoA [cytosol] + L-carnitine [cytosol]